One subsystem of halo_metacycmodel_100 (Halo-GEM), a genome-scale metabolic model of an organism that the file does not name: 4 reactions and 4 genes.

1. phosphoribosylaminemdashglycine ligase;phosphoribosylglycinamidine synthetase;phosphoribosylglycinamide ligase, EC 6.3.4.13
   5-phospho-beta-D-ribosylamine + ATP + glycine => N1-(5-phospho-beta-D-ribosyl)glycinamide + ADP + H+ + phosphate  (system)
   Genes: TD01GL002631

2. phosphoribosylformylglycinamidine synthase;phosphoribosylformylglycinamide synthetase;phosphoribosylformylglycinamidine synthetase, EC 6.3.5.3
   N2-formyl-N1-(5-phospho-beta-D-ribosyl)glycinamide + ATP + L-glutamine + H2O => 2-(formamido)-N1-(5-phospho-beta-D-ribosyl)acetamidine + ADP + L-glutamate + H+ + phosphate  (system)
   Genes: TD01GL003099

3. phosphoribosylformylglycinamidine cyclo-ligase;phosphoribosylformylglycinamide cyclo-ligase;phosphoribosylaminoimidazole synthetase, EC 6.3.3.1
   2-(formamido)-N1-(5-phospho-beta-D-ribosyl)acetamidine + ATP => 5-amino-1-(5-phospho-beta-D-ribosyl)imidazole + ADP + H+ + phosphate  (system)
   Genes: TD01GL001654

4. amidophosphoribosyltransferase;phosphoribosylpyrophosphate amidotransferase, EC 2.4.2.14
   5-phospho-beta-D-ribosylamine + L-glutamate + diphosphate <=> L-glutamine + 5-phospho-alpha-D-ribose 1-diphosphate + H2O  (system)
   Genes: TD01GL001640

Subsystem: superpathway of 5-aminoimidazole ribonucleotide biosynthesis